One subsystem of iCN718 strain model 405416.6, a genome-scale metabolic model of Acinetobacter baumannii strain 405416.6: 19 reactions and 28 genes.

- L-Malate + NAD+ -> CO2 + NADH + Pyruvate in the cytosol. Malic enzyme (NAD) (EC 1.1.1.38, 1.1.1.39), encoded by ABAYE3731 or ABAYE1138.
- ATP C10H12N5O13P3 + H2O + Pyruvate -> AMP C10H12N5O7P + 2 H+ + Phosphoenolpyruvate + Phosphate in the cytosol. Phosphoenolpyruvate synthase (EC 2.7.9.2), encoded by ABAYE1391.
- CO2 + H2O + Phosphoenolpyruvate -> H+ + Oxaloacetate + Phosphate in the cytosol. Phosphoenolpyruvate carboxylase (EC 4.1.1.31), encoded by ABAYE0028.
- GTP C10H12N5O14P3 + Oxaloacetate <-> CO2 + GDP C10H12N5O11P2 + Phosphoenolpyruvate in the cytosol. Phosphoenolpyruvate carboxykinase (GTP) (EC 4.1.1.32), encoded by ABAYE0818.
- ITP C10H11N4O14P3 + Oxaloacetate <-> CO2 + IDP C10H11N4O11P2 + Phosphoenolpyruvate in the cytosol. ITPOXAL, no gene assigned.
- D-Lactate + NAD+ <-> H+ + NADH + Pyruvate in the cytosol. D-lactate dehydrogenase (EC 1.1.1.28), encoded by ABAYE3796.
- L-Lactate + NAD+ <-> H+ + NADH + Pyruvate in the cytosol. L-lactate dehydrogenase (EC 1.1.1.27), encoded by lldD [ABAYE3797].
- CO2 + Pyruvate <-> Enol-oxaloacetate in the cytosol. L24DC, encoded by ABAYE1027.
- L-Malate + NADP+ -> CO2 + NADPH + Pyruvate in the cytosol. Malic enzyme (NADP) (EC 1.1.1.40), encoded by ABAYE3731 or ABAYE1138.
- FAD + L-Malate -> FADH2 + Oxaloacetate in the cytosol. (S)-Malate:(acceptor) oxidoreductase (EC 1.1.5.4), encoded by ABAYE2869.
- Acetaldehyde + H2O + NADP+ <-> Acetate + 2 H+ + NADPH in the cytosol. Aldehyde dehydrogenase (acetaldehyde, NADP) (EC 1.2.1.-, 1.2.1.4, 1.2.1.5), encoded by ABAYE1028 or ABAYE1460 or ABAYE2333 or ABAYE2837.
- Acetate + ATP C10H12N5O13P3 <-> Acetyl phosphate + ADP C10H12N5O10P2 in the cytosol. Acetate kinase (EC 2.7.2.1, 2.7.2.15), encoded by ABAYE3282.
- Acetyl-CoA + Phosphate <-> Acetyl phosphate + CoA in the cytosol. Phosphotransacetylase (EC 2.3.1.8), encoded by ABAYE1138 or ABAYE3283.
- Acetate + ATP C10H12N5O13P3 <-> Acetyl-adenylate + Diphosphate in the cytosol. AADb, encoded by ABAYE0179 or ABAYE1413 or ABAYE3766.
- Acetyl-adenylate + CoA <-> Acetyl-CoA + AMP C10H12N5O7P in the cytosol. AADa, encoded by ABAYE0179 or ABAYE1413 or ABAYE3766.
- 2 Acetyl-CoA -> Acetoacetyl-CoA + CoA in the cytosol. Acetyl-CoA C-acetyltransferase (EC 2.3.1.9), encoded by ABAYE0629 or ABAYE0638 or ABAYE1916 or ABAYE2307.
- Hydroxy ethyl Thiamin diphosphate + Lipoamide C8H15NOS2 <-> S-Acetyldihydrolipoamide + Thiamine diphosphate in the cytosol. 2-alpha-Hydroxyethylthiamine diphosphate lipoamide, encoded by ABAYE0157 or (ABAYE1947 or ABAYE1948).
- Reduced glutathione + Methylglyoxal <-> (R)-S-Lactoylglutathione in the cytosol. Lactoylglutathione lyase (EC 4.4.1.5), encoded by ABAYE1052.
- H2O + (R)-S-Lactoylglutathione -> Reduced glutathione + H+ + D-Lactate in the cytosol. Hydroxyacylglutathione hydrolase (EC 3.1.2.6), encoded by ABAYE1362 or ABAYE1940.

Genes: ABAYE1391, ABAYE3796, ABAYE1138, ABAYE3283, ABAYE3282, ABAYE0028, ABAYE3731, ABAYE0629, ABAYE0638, ABAYE1916, ABAYE2307, ABAYE1052, ABAYE1362, ABAYE1940, lldD, ABAYE2869, ABAYE1028, ABAYE1460, ABAYE2333, ABAYE2837, ABAYE0818, ABAYE0179, ABAYE1413, ABAYE3766, ABAYE0157, ABAYE1947, ABAYE1948, ABAYE1027

Subsystem: Pyruvate metabolism